lane121s003968_megahit (franciscozorrilla/soil_auxo): Aromatic Compound degradation
Organism: an organism or community that the file does not name
3 reactions and 2 genes.
The model file names no subsystems; reactions are grouped by the subsystem or pathway that their identifiers have in BiGG, VMH, KEGG or MetaCyc, so a group may be only a fragment of its pathway.

1. Benzaldehyde dehydrogenase, EC 1.2.1.28, 1.2.1.29
   Benzaldehyde + H2O + NAD+ ⇌ Benzoate + 2 H+ + NADH  (cytosol)
   Genes: k141_38_flag_0_multi_252_0980_len_494778_333

2. 2-[hydroxy(phenyl)methyl]-succinyl-CoA dehydrogenase
   (Hydroxymethylphenyl)succinyl-CoA + NAD+ ⇌ H+ + NADH + O-Succinylbenzoyl-CoA  (cytosol)
   Genes: k141_172_flag_0_multi_280_9733_len_876979_807

3. 4-hydroxybenzaldehyde dehydrogenase, EC 1.2.1.28, 1.2.1.64
   4-Hydroxybenzaldehyde + H2O + NAD+ ⇌ 4-Hydroxybenzoate + 2 H+ + NADH  (cytosol)
   Genes: k141_38_flag_0_multi_252_0980_len_494778_333